# Cardiolipin Biosynthesis CL(10:0/i-16:0/i-22:0/i-22:0) (SMP0181886, PW183578)

Organism: Homo sapiens
Category: Metabolite Pathway / Metabolic

## Reactions among these elements
1. Dihydroxyacetone phosphate + NADH => Glycerol 3-phosphate + NAD; catalyst: Glycerol-3-phosphate dehydrogenase [NAD(+)], cytoplasmic (GPD1)
2. Decanoyl-CoA + Glycerol 3-phosphate => Coenzyme A + LysoPA(10:0/0:0); catalyst: Glycerol-3-phosphate acyltransferase (GPAM), glycerol-3-phosphate acyltransferase
3. LysoPA(10:0/0:0) + Isohexadecanoyl-CoA => Coenzyme A + PA(10:0/i-16:0); catalyst: 1-Acyl-sn-glycerol-3-phosphate acyltransferase epsilon

## Proteins
Glycerol-3-phosphate dehydrogenase [NAD(+)], cytoplasmic (GPD1, P21695); 1-Acyl-sn-glycerol-3-phosphate acyltransferase epsilon (AGPAT5, Q9NUQ2); Phosphatidate cytidylyltransferase 2 (CDS2, O95674); CDP-diacylglycerol--glycerol-3-phosphate 3-phosphatidyltransferase, mitochondrial (PGS1, Q32NB8); Phosphatidylglycerophosphatase and protein-tyrosine phosphatase 1 (PTPMT1, Q8WUK0); Cardiolipin synthase (CRLS1, Q9UJA2); Glycerol-3-phosphate acyltransferase

## Genes in the diagram
GPAM

## Metabolites
CDP-DG(i-22:0/i-22:0); Coenzyme A; Cytidine monophosphate; Cytidine triphosphate; Decanoyl-CoA; Dihydroxyacetone phosphate; Glycerol 3-phosphate; Hydrogen Ion; Isohexadecanoyl-CoA; LysoPA(10:0/0:0); NAD; NADH; PA(10:0/i-16:0); PG(16:0/16:0); Phosphate; Pyrophosphate; Water

## Summary
Cardiolipin (CL) is an important component of the inner mitochondrial membrane where it constitutes about 20% of the total lipid composition. It is essential for the optimal function of numerous enzymes that are involved in mitochondrial energy metabolism (Wikipedia). Cardiolipin biosynthesis occurs mainly in the mitochondria, but there also exists an alternative synthesis route for CDP-diacylglycerol that takes place in the endoplasmic reticulum. This second route may supplement this pathway. All membrane-localized enzymes are coloured dark green in the image. First, dihydroxyacetone phosphate (or glycerone phosphate) from glycolysis is used by the cytosolic enzyme glycerol-3-phosphate dehydrogenase [NAD(+)] to synthesize sn-glycerol 3-phosphate. Second, the mitochondrial outer membrane enzyme glycerol-3-phosphate acyltransferase esterifies an acyl-group to the sn-1 position of sn-glycerol 3-phosphate to form 1-acyl-sn-glycerol 3-phosphate (lysophosphatidic acid or LPA). Third, the enzyme 1-acyl-sn-glycerol-3-phosphate acyltransferase converts LPA into phosphatidic acid (PA or 1,2-diacyl-sn-glycerol 3-phosphate) by esterifying an acyl-group to the sn-2 position of the glycerol backbone. PA is then transferred to the inner mitochondrial membrane to continue cardiolipin synthesis. Fourth, magnesium-dependent phosphatidate cytidylyltransferase catalyzes the conversion of PA into CDP-diacylglycerol. Fifth, CDP-diacylglycerol--glycerol-3-phosphate 3-phosphatidyltransferase synthesizes phosphatidylglycerophosphate (PGP). Sixth, phosphatidylglycerophosphatase and protein-tyrosine phosphatase dephosphorylates PGP to form phosphatidylglycerol (PG). Last, cardiolipin synthase catalyzes the synthesis of cardiolipin by transferring a phosphatidyl group from a second CDP-diacylglycerol to PG. It requires a divalent metal cation cofactor.

## References
PMID 16678169, PMID 21173190, PMID 22409430, PMID 18238778, PMID 24549054, PMID 7772607, PMID 14702039, PMID 17974005